# Fructose and mannose metabolism - Lacticaseibacillus paracasei N1115
KEGG pathway lpq00051
Organism: Lacticaseibacillus paracasei N1115 (Prokaryotes > Bacteria > Bacilli > Lacticaseibacillus)
Derived from the reference map by orthology, which does not show that the pathway is active here.
Class: Metabolism > Carbohydrate metabolism

[Reactions]
* D-Fructose 6-phosphate <=> D-Mannose 6-phosphate. D-Mannose 6-phosphate <=> D-Fructose 6-phosphate (R00772, EC 5.3.1.8). Catalysed by mannose-6-phosphate isomerase: AF91_00765.
* D-Fructose 6-phosphate => D-Fructose 1,6-bisphosphate. ATP + D-Fructose 6-phosphate <=> ADP + D-Fructose 1,6-bisphosphate (R00756, EC 2.7.1.11). Catalysed by 6-phosphofructokinase 1: AF91_07065.
* D-Fructose 1,6-bisphosphate => D-Fructose 6-phosphate. D-Fructose 1,6-bisphosphate + H2O <=> D-Fructose 6-phosphate + Orthophosphate (R00762, EC 3.1.3.11). Catalysed by fructose-1,6-bisphosphatase III: AF91_03565.
* D-Fructose 1,6-bisphosphate <=> D-Glyceraldehyde 3-phosphate. D-Fructose 1,6-bisphosphate <=> Glycerone phosphate + D-Glyceraldehyde 3-phosphate (R01068, EC 4.1.2.13). Catalysed by fructose-bisphosphate aldolase, class II: AF91_01425, AF91_01065.
* D-Glyceraldehyde 3-phosphate <=> Glycerone phosphate (R01015, EC 5.3.1.1). Catalysed by triosephosphate isomerase (TIM): AF91_09070.
* D-Fructose 1-phosphate <=> Glycerone phosphate + D-Glyceraldehyde (R02568, EC 4.1.2.13). Catalysed by fructose-bisphosphate aldolase, class II: AF91_01425, AF91_01065.
* D-Fructose 1-phosphate => D-Fructose 1,6-bisphosphate. ATP + D-Fructose 1-phosphate <=> ADP + D-Fructose 1,6-bisphosphate (R13203, EC 2.7.1.56). Catalysed by 1-phosphofructokinase: AF91_07150.
* D-Fructose => D-Fructose 1-phosphate. Protein N(pi)-phospho-L-histidine + D-Fructose <=> Protein histidine + D-Fructose 1-phosphate (R03232, EC 2.7.1.202). Catalysed by fructose PTS system EIIBC or EIIC component: AF91_07155.
* D-Mannose => D-Mannose 6-phosphate. Protein N(pi)-phospho-L-histidine + D-Mannose <=> Protein histidine + D-Mannose 6-phosphate (R02630, EC 2.7.1.191). Catalysed by mannose PTS system EIIA component: AF91_00805, AF91_15095; mannose PTS system EIIAB component: AF91_13565, AF91_15100, AF91_15385, AF91_13855; mannose PTS system EIIC component: AF91_01280, AF91_00795, AF91_01110, AF91_13575, AF91_13850, AF91_15110; mannose PTS system EIID component: AF91_00800, AF91_01285, AF91_13570, AF91_13845, AF91_15105.
* alpha-D-Glucose <=> D-Fructose (R00878, EC 5.3.1.5). Catalysed by xylose isomerase: AF91_15085.
* D-Sorbitol => Sorbitol 6-phosphate. Protein N(pi)-phospho-L-histidine + D-Sorbitol <=> Protein histidine + Sorbitol 6-phosphate (R05820, EC 2.7.1.198). Catalysed by glucitol/sorbitol PTS system EIIA component: AF91_09370.
* L-Fuculose 1-phosphate => (S)-Lactaldehyde + Glycerone phosphate. L-Fuculose 1-phosphate <=> Glycerone phosphate + (S)-Lactaldehyde (R02262, EC 4.1.2.17). Catalysed by L-fuculose-phosphate aldolase: AF91_13295.
* D-Mannitol 1-phosphate <=> D-Fructose 6-phosphate. D-Mannitol 1-phosphate + NAD+ <=> D-Fructose 6-phosphate + NADH + H+ (R00758, EC 1.1.1.17). Catalysed by mannitol-1-phosphate 5-dehydrogenase: AF91_14095, AF91_01155.
* Mannitol => D-Mannitol 1-phosphate. Protein N(pi)-phospho-L-histidine + Mannitol <=> Protein histidine + D-Mannitol 1-phosphate (R02704, EC 2.7.1.197). Catalysed by mannitol PTS system EIIA component: AF91_14100; mannitol PTS system EIICBA or EIICB component: AF91_01150, AF91_14110.
